A KEGG organism pathway
Organism: Butyricicoccus porcorum (Prokaryotes > Bacteria > Clostridia > Butyricicoccus)
Derived from the reference map by orthology, which does not show that the pathway is active here.

[Reaction sequence 1 (genes listed for only part of it)]
(1) Pyruvate => (S)-2-Acetolactate. Reaction R00226. No gene is listed for this step.
(2) (S)-2-Acetolactate <=> 3-Hydroxy-3-methyl-2-oxobutanoic acid (R05071, EC 1.1.1.86). Catalysed by ketol-acid reductoisomerase: ilvC (ACLM7Z_08055), ilvC (ACLM7Z_09735).
(3) 3-Hydroxy-3-methyl-2-oxobutanoic acid => (R)-2,3-Dihydroxy-3-methylbutanoate. (R)-2,3-Dihydroxy-3-methylbutanoate + NADP+ <=> 3-Hydroxy-3-methyl-2-oxobutanoic acid + NADPH + H+ (R04440, EC 1.1.1.86). Catalysed by ketol-acid reductoisomerase: ilvC.
* Alternative to steps 2-3: (S)-2-Acetolactate => (R)-2,3-Dihydroxy-3-methylbutanoate. (R)-2,3-Dihydroxy-3-methylbutanoate + NADP+ <=> (S)-2-Acetolactate + NADPH + H+ (R04439, EC 1.1.1.86). Catalysed by ketol-acid reductoisomerase: ilvC.
(4) (R)-2,3-Dihydroxy-3-methylbutanoate => 3-Methyl-2-oxobutanoic acid. Reaction R04441. No gene is listed for this step.
(5) 3-Methyl-2-oxobutanoic acid <=> L-Valine. L-Valine + 2-Oxoglutarate <=> 3-Methyl-2-oxobutanoic acid + L-Glutamate (R01214, EC 2.6.1.42). Catalysed by branched-chain amino acid aminotransferase: ACLM7Z_07700.
(6) New starting compound: 2-Oxobutanoate => (S)-2-Aceto-2-hydroxybutanoate. Reaction R08648. No gene is listed for this step.
(7) (S)-2-Aceto-2-hydroxybutanoate <=> (R)-3-Hydroxy-3-methyl-2-oxopentanoate (R05069, EC 1.1.1.86). Catalysed by ketol-acid reductoisomerase: ilvC.
(8) (R)-3-Hydroxy-3-methyl-2-oxopentanoate => (R)-2,3-Dihydroxy-3-methylpentanoate. (R)-2,3-Dihydroxy-3-methylpentanoate + NADP+ <=> (R)-3-Hydroxy-3-methyl-2-oxopentanoate + NADPH + H+ (R05068, EC 1.1.1.86). Catalysed by ketol-acid reductoisomerase: ilvC.
(9) (R)-2,3-Dihydroxy-3-methylpentanoate => (S)-3-Methyl-2-oxopentanoic acid. Reaction R05070. No gene is listed for this step.
(10) (S)-3-Methyl-2-oxopentanoic acid <=> L-Isoleucine. L-Isoleucine + 2-Oxoglutarate <=> (S)-3-Methyl-2-oxopentanoic acid + L-Glutamate (R02199, EC 2.6.1.42). Catalysed by branched-chain amino acid aminotransferase: ACLM7Z_07700.

[Further reactions]
* (R)-2-Methylmalate => 2-Methylmaleate. (R)-2-Methylmalate <=> 2-Methylmaleate + H2O (R03896, EC 4.2.1.35). Catalysed by 3-isopropylmalate/(R)-2-methylmalate dehydratase large subunit: leuC (ACLM7Z_10235).
* 2-Methylmaleate => D-erythro-3-Methylmalate. 2-Methylmaleate + H2O <=> D-erythro-3-Methylmalate (R03898, EC 4.2.1.35). Catalysed by 3-isopropylmalate/(R)-2-methylmalate dehydratase large subunit: leuC.
* Isocitrate => Oxalosuccinate. Isocitrate + NADP+ <=> Oxalosuccinate + NADPH + H+ (R01899, EC 1.1.1.42). Catalysed by isocitrate dehydrogenase: ACLM7Z_07475.
* Oxalosuccinate => 2-Oxoglutarate. Oxalosuccinate <=> 2-Oxoglutarate + CO2 (R00268, EC 1.1.1.42). Catalysed by isocitrate dehydrogenase: ACLM7Z_07475.
* Isocitrate => 2-Oxoglutarate. Isocitrate + NADP+ <=> 2-Oxoglutarate + CO2 + NADPH + H+ (R00267, EC 1.1.1.42). Catalysed by isocitrate dehydrogenase: ACLM7Z_07475.
* alpha-Isopropylmalate => 2-Isopropylmaleate. alpha-Isopropylmalate <=> 2-Isopropylmaleate + H2O (R03968, EC 4.2.1.33). Catalysed by 3-isopropylmalate/(R)-2-methylmalate dehydratase large subunit: leuC.
* 2-Isopropylmaleate => (2R,3S)-3-Isopropylmalate. (2R,3S)-3-Isopropylmalate <=> 2-Isopropylmaleate + H2O (R04001, EC 4.2.1.33). Catalysed by 3-isopropylmalate/(R)-2-methylmalate dehydratase large subunit: leuC.
* Pyruvate => Acetyl-CoA. 2 Reduced ferredoxin + Acetyl-CoA + CO2 + 2 H+ <=> 2 Oxidized ferredoxin + Pyruvate + CoA (R01196, EC 1.2.7.1). Catalysed by pyruvate-ferredoxin/flavodoxin oxidoreductase: nifJ (ACLM7Z_05865).
* Pyruvate => Acetyl-CoA. Pyruvate + CoA + Oxidized flavodoxin <=> Acetyl-CoA + CO2 + Reduced flavodoxin (R10866, EC 1.2.8.1). Catalysed by pyruvate-ferredoxin/flavodoxin oxidoreductase: nifJ.
* 2-Oxobutanoate <=> (S)-2-Aminobutanoate. (S)-2-Aminobutanoate + 2-Oxoglutarate <=> 2-Oxobutanoate + L-Glutamate (R10991, EC 2.6.1.42). Catalysed by branched-chain amino acid aminotransferase: ACLM7Z_07700.
* alpha-Isopropylmalate => (2R,3S)-3-Isopropylmalate. (2R,3S)-3-Isopropylmalate <=> alpha-Isopropylmalate (R10170, EC 4.2.1.33). Catalysed by 3-isopropylmalate/(R)-2-methylmalate dehydratase large subunit: leuC.
* 4-Methyl-2-oxopentanoate <=> L-Leucine. L-Leucine + 2-Oxoglutarate <=> 4-Methyl-2-oxopentanoate + L-Glutamate (R01090, EC 2.6.1.42). Catalysed by branched-chain amino acid aminotransferase: ACLM7Z_07700.
* 2-(2'-Methylthio)ethylmalic acid <=> 3-(2'-Methylthio)ethylmalic acid (R08620, EC 4.2.1.170). Catalysed by 3-isopropylmalate/(R)-2-methylmalate dehydratase large subunit: leuC.
* Links 2-Oxo-5-methylthiopentanoic acid and Homomethionine. 2-Oxo-5-methylthiopentanoic acid + L-Amino acid <=> Homomethionine + 2-Oxo acid (R08622, EC 2.6.1.-). Catalysed by branched-chain amino acid aminotransferase: ACLM7Z_07700.
* 2-(3'-Methylthio)propylmalic acid <=> 3-(3'-Methylthio)propylmalic acid (R08624, EC 4.2.1.170). Catalysed by 3-isopropylmalate/(R)-2-methylmalate dehydratase large subunit: leuC.
* Links 2-Oxo-6-methylthiohexanoic acid and Dihomomethionine. 2-Oxo-6-methylthiohexanoic acid + L-Amino acid <=> Dihomomethionine + 2-Oxo acid (R08626, EC 2.6.1.-). Catalysed by branched-chain amino acid aminotransferase: ACLM7Z_07700.
* 2-(4'-Methylthio)butylmalic acid <=> 3-(4'-Methylthio)butylmalic acid (R08628, EC 4.2.1.170). Catalysed by 3-isopropylmalate/(R)-2-methylmalate dehydratase large subunit: leuC.
* 2-(5'-Methylthio)pentylmalic acid <=> 3-(5'-Methylthio)pentylmalic acid (R08634, EC 4.2.1.170). Catalysed by 3-isopropylmalate/(R)-2-methylmalate dehydratase large subunit: leuC.
* 2-(6'-Methylthio)hexylmalic acid <=> 3-(6'-Methylthio)hexylmalic acid (R08641, EC 4.2.1.170). Catalysed by 3-isopropylmalate/(R)-2-methylmalate dehydratase large subunit: leuC.
* 2-(7'-Methylthio)heptylmalic acid <=> 3-(7'-Methylthio)heptylmalic acid (R08645, EC 4.2.1.170). Catalysed by 3-isopropylmalate/(R)-2-methylmalate dehydratase large subunit: leuC.

Name of this pathway: 2-Oxocarboxylic acid metabolism - Butyricicoccus porcorum
KEGG pathway bpoc01210
Class: Pathway map

[Modules complete in this genome]
* Pyruvate oxidation, pyruvate => acetyl-CoA (M00307)
